Glycine, serine and threonine metabolism in an organism or community that the file does not name
Subsystem of SRR9274701.asm1 (Gibbons-Lab/2021_microbiome_course_data), a genome-scale metabolic model of an organism or community that the file does not name. It holds 8 reactions and 8 genes.
The model file names no subsystems; reactions are grouped by the subsystem or pathway that their identifiers have in BiGG, VMH, KEGG or MetaCyc, so a group may be only a fragment of its pathway.

reaction | equation | compartment | EC | gene rule | PMID
CHOLD3 | Choline + NADP+ → Betaine aldehyde + H+ + NADPH | cytosol | - | k141_41_154 or k141_41_63 | -
BEF | Betaine aldehyde + FAD + H2O → FADH2 + Glycine betaine + H+ | cytosol | - | - | -
DABAAT | L-2,4-Diaminobutanoate + 2-Oxoglutarate + H+ → L-Aspartate 4-semialdehyde + L-Glutamate | cytosol | 2.6.1.76 | k141_7_19 | -
Glycine-cleavage complex | Glycine + H+ + Lipoylprotein S2X → S Aminomethyldihydrolipoylprotein CH6NS2X + CO2 | cytosol | 1.4.4.2 | k141_54_17 or (k141_41_108 and k141_54_17) | -
2-Oxobutanoate dehydrogenase, cytosolic | 2-Oxobutanoate + CoA + NAD+ → CO2 + NADH + Propanoyl-CoA | cytosol | - | k141_22_116 or k141_41_108 | -
SERDA | L-Serine → 2-aminoprop-2-enoate + H2O + H+ | cytosol | - | k141_22_60 | -
APDH | 2-aminoprop-2-enoate + H2O + H+ → Ammonium + Pyruvate | cytosol | - | - | -
L-serine ammonia-lyase | L-Serine → H+ + Ammonia + Pyruvate | cytosol | 4.3.1.15, 4.3.1.17, 4.3.1.19 | k141_2_2 | -

Genes: k141_41_154, k141_41_63, k141_7_19, k141_54_17, k141_41_108, k141_22_116, k141_22_60, k141_2_2